One subsystem of SRR22360819_bin.12 (ParkinsonLab/Chicken_microbiome), a genome-scale metabolic model of an organism or community that the file does not name: 3 reactions and 1 gene.

reaction | equation | compartment | EC | gene rule | PMID
L-Leucine:2-oxoglutarate aminotransferase | 2-Oxoglutarate + L-Leucine <-> L-Glutamate + 4MOP | cytosol | 2.6.1.42 | k141_73262_677_1726 | -
L-Valine:2-oxoglutarate aminotransferase | 2-Oxoglutarate + L-Valine <-> L-Glutamate + 3-Methyl-2-oxobutanoate | cytosol | 2.6.1.42 | k141_73262_677_1726 | -
L-Isoleucine:2-oxoglutarate aminotransferase | 2-Oxoglutarate + L-Isoleucine <-> L-Glutamate + 3MOP | cytosol | 2.6.1.42 | k141_73262_677_1726 | -

Subsystem: L-leucine degradation IV (Stickland reaction)